Generated by homology with MetaCyc database (JunGeng/Microbiota-D3): pyruvate fermentation to ethanol I
Organism: Streptococcus sp. oral taxon 071 str. 73H25AP
3 reactions and 2 genes.

1. alcohol dehydrogenase;ethanol dehydrogenase;NAD-dependent alcohol dehydrogenase;ethanol:NAD+ oxidoreductase (ALCOHOL-DEHYDROG-RXN), EC 1.1.1.1
   ethanol + NAD+ <=> acetaldehyde + NADH + H+  (system)
   Genes: WP_000763991.1

2. acetaldehyde dehydrogenase (acylating);acetaldehyde dehydrogenase (acetylating);acylating aldehyde dehydrogenase (ACETALD-DEHYDROG-RXN), EC 1.2.1.10
   acetaldehyde + CoA + NAD+ <=> acetyl-CoA + NADH + H+  (system)
   Genes: WP_000763991.1

3. pyruvate formate-lyase;pyruvate formate lyase (PYRUVFORMLY-RXN), EC 2.3.1.54
   acetyl-CoA + formate <=> CoA + pyruvate  (system)
   Genes: WP_000260612.1